Fatty acid elongation in Slackia exigua ATCC 700122
Subsystem of . (ModelSEED/MicrobiomeNotebooks), a genome-scale metabolic model of Slackia exigua ATCC 700122. It holds 12 reactions and 2 genes.
The model file names no subsystems; reactions are grouped by the subsystem or pathway that their identifiers have in BiGG, VMH, KEGG or MetaCyc, so a group may be only a fragment of its pathway.

1. (S)-3-Hydroxyhexadecanoyl-CoA:NAD+ oxidoreductase, EC 1.1.1.211, 1.1.1.35
   NAD + (S)-3-Hydroxyhexadecanoyl-CoA ⇌ NADH + H+ + 3-Oxopalmitoyl-CoA  (cytosol)
   Genes: BMFKAM_02695

2. (S)-Hydroxydecanoyl-CoA hydro-lyase, EC 4.2.1.17, 4.2.1.74
   (S)-Hydroxydecanoyl-CoA ⇌ H2O + (2E)-Decenoyl-CoA  (cytosol)
   Genes: BMFKAM_01715

3. (S)-3-Hydroxydodecanoyl-CoA hydro-lyase, EC 4.2.1.17, 4.2.1.74
   (S)-3-Hydroxydodecanoyl-CoA ⇌ H2O + (2E)-Dodecenoyl-CoA  (cytosol)
   Genes: BMFKAM_01715

4. (S)-3-Hydroxytetradecanoyl-CoA:NAD+ oxidoreductase, EC 1.1.1.211, 1.1.1.35
   NAD + (S)-3-Hydroxytetradecanoyl-CoA ⇌ NADH + H+ + 3-Oxotetradecanoyl-CoA  (cytosol)
   Genes: BMFKAM_02695

5. (S)-3-Hydroxyhexadecanoyl-CoA hydro-lyase, EC 4.2.1.17, 4.2.1.74
   (S)-3-Hydroxyhexadecanoyl-CoA ⇌ H2O + (2E)-Hexadecenoyl-CoA  (cytosol)
   Genes: BMFKAM_01715

6. (S)-Hydroxydecanoyl-CoA:NAD+ oxidoreductase, EC 1.1.1.211, 1.1.1.35
   NAD + (S)-Hydroxydecanoyl-CoA ⇌ NADH + H+ + 3-Oxodecanoyl-CoA  (cytosol)
   Genes: BMFKAM_02695

7. (S)-Hydroxyoctanoyl-CoA hydro-lyase, EC 4.2.1.17, 4.2.1.74
   (S)-Hydroxyoctanoyl-CoA ⇌ H2O + (2E)-Octenoyl-CoA  (cytosol)
   Genes: BMFKAM_01715

8. (S)-Hydroxyhexanoyl-CoA:NAD+ oxidoreductase, EC 1.1.1.211, 1.1.1.35
   NAD + (S)-Hydroxyhexanoyl-CoA ⇌ NADH + H+ + 3-Oxohexanoyl-CoA  (cytosol)
   Genes: BMFKAM_02695

9. (S)-3-Hydroxydodecanoyl-CoA:NAD+ oxidoreductase, EC 1.1.1.211, 1.1.1.35
   NAD + (S)-3-Hydroxydodecanoyl-CoA ⇌ NADH + H+ + 3-Oxododecanoyl-CoA  (cytosol)
   Genes: BMFKAM_02695

10. (S)-3-Hydroxytetradecanoyl-CoA hydro-lyase, EC 4.2.1.17, 4.2.1.74
   (S)-3-Hydroxytetradecanoyl-CoA ⇌ H2O + (2E)-Tetradecenoyl-CoA  (cytosol)
   Genes: BMFKAM_01715

11. (S)-Hydroxyhexanoyl-CoA hydro-lyase, EC 4.2.1.-, 4.2.1.17, 4.2.1.74
   (S)-Hydroxyhexanoyl-CoA ⇌ H2O + (2E)-Hexenoyl-CoA  (cytosol)
   Genes: BMFKAM_01715

12. (S)-Hydroxyoctanoyl-CoA:NAD+ oxidoreductase, EC 1.1.1.211, 1.1.1.35
   NAD + (S)-Hydroxyoctanoyl-CoA ⇌ NADH + H+ + 3-Oxooctanoyl-CoA  (cytosol)
   Genes: BMFKAM_02695

Genes: BMFKAM_02695, BMFKAM_01715